model (SysBioChalmers/EnzymeConstrained_humanModels): Fatty acid biosynthesis
Organism: Homo sapiens
56 reactions and 17 genes.

reaction | equation | compartment | EC | gene rule | PMID
HMR_0709 | H2O + palmitoyl-CoA -> CoA + H+ + palmitate | peroxisome | 3.1.2.2, 3.1.2.22 | ACOT7 or ACOT2 or PPT1 or ACOT1 or PPT2 or EGFL8 | 10092594, 6151837
HMR_2172 | dodecanoyl-[ACP] + H2O -> [ACP] + H+ + lauric acid | cytosol | 3.1.2.14, 3.1.2.21 | FASN | -
HMR_2150 | [ACP] + acetyl-CoA -> acetyl-[ACP] + CoA | cytosol | 2.3.1.85 | FASN | 11750882, 4452359, 6137188, 7567999, 7834997, 8962082
Acyl-[Acyl-Carrier-Protein]:Malonyl-[Acyl-Carrier-Protein] C-Acyltransferase (Decarboxylating) Fatty Acid Biosynthesis | acetyl-[ACP] + H+ + malonyl-[ACP] -> [ACP] + acetoacetyl-[ACP] + CO2 | cytosol | 2.3.1.85 | FASN | 11750882, 4452359, 6137188, 7567999, 7834997, 8962082
HMR_2151 | [ACP] + malonyl-CoA -> CoA + malonyl-[ACP] | cytosol | 2.3.1.85, 2.3.1.39 | MCAT or FASN | 11750882, 12882974, 4452359, 6137188, 7567999, 7834997, 8962082
Dodecanoyl-[Acyl-Carrier-Protein]:Malonyl-[Acyl-Carrier-Protein] C-Acyltransferase (Decarboxylating) Fatty Acid Biosynthesis | dodecanoyl-[ACP] + H+ + malonyl-[ACP] -> [ACP] + 3-oxotetradecanoyl-[ACP] + CO2 | cytosol | 2.3.1.85 | FASN | 11750882, 4452359, 6137188, 7567999, 7834997, 8962082
Butyryl-[Acyl-Carrier Protein]:Malonyl-[Acyl-Carrier-Protein] C-Acyltransferase (Decarboxylating) Fatty Acid Biosynthesis | butyryl-[ACP] + H+ + malonyl-[ACP] -> [ACP] + 3-oxohexanoyl-[ACP] + CO2 | cytosol | 2.3.1.85 | FASN | 11750882, 4452359, 6137188, 7567999, 7834997, 8962082
Hexanoyl-[Acyl-Carrier Protein]:Malonyl-[Acyl-Carrier-Protein] C-Acyltransferase (Decarboxylating) Fatty Acid Biosynthesis | H+ + hexanoyl-[ACP] + malonyl-[ACP] -> [ACP] + 3-oxooctanoyl-[ACP] + CO2 | cytosol | 2.3.1.85 | FASN | 11750882, 4452359, 6137188, 7567999, 7834997, 8962082
Octanoyl-[Acyl-Carrier Protein]:Malonyl-[Acyl-Carrier-Protein] C-Acyltransferase (Decarboxylating) Fatty Acid Biosynthesis | H+ + malonyl-[ACP] + octanoyl-[ACP] -> [ACP] + 3-oxodecanoyl-[ACP] + CO2 | cytosol | 2.3.1.85 | FASN | 11750882, 4452359, 6137188, 7567999, 7834997, 8962082
Decanoyl-[Acyl-Carrier Protein]:Malonyl-[Acyl-Carrier-Protein] C-Acyltransferase (Decarboxylating) Fatty Acid Biosynthesis | decanoyl-[ACP] + H+ + malonyl-[ACP] -> [ACP] + 3-oxododecanoyl-[ACP] + CO2 | cytosol | 2.3.1.85 | FASN | 11750882, 4452359, 6137188, 7567999, 7834997, 8962082
Tetradecanoyl-[Acyl-Carrier Protein]:Malonyl-[Acyl-Carrier-Protein] C-Acyltransferase (Decarboxylating) Fatty Acid Biosynthesis | H+ + malonyl-[ACP] + tetradecanoyl-[ACP] -> [ACP] + 3-oxohexadecanoyl-[ACP] + CO2 | cytosol | 2.3.1.85 | FASN | 11750882, 4452359, 6137188, 7567999, 7834997, 8962082
3-Oxoacyl-Acp Synthase, Mitochondrial Polyunsaturated Fatty Acid Biosynthesis | H+ + hexadecanoyl-[ACP] + malonyl-[ACP] -> [ACP] + CO2 + 3-Oxostearoyl-ACP | cytosol | 2.3.1.85 | OXSM | 11750882, 4452359, 6137188, 7567999, 7834997, 8962082
Fatty Acid Synthase Polyunsaturated Fatty Acid Biosynthesis | H+ + NADPH + 3-Oxostearoyl-ACP -> NADP+ + 3-Hydroxystearoyl-ACP | cytosol | 2.3.1.85 | FASN | 11750882, 4452359, 6137188, 7567999, 7834997, 8962082
Fatty Acid Synthase Polyunsaturated Fatty Acid Biosynthesis | 3-Hydroxystearoyl-ACP -> H2O + (2E)-Octadecenoyl-ACP | cytosol | 2.3.1.85 | FASN | 7567999
Fatty Acid Synthase Polyunsaturated Fatty Acid Biosynthesis | H+ + NADPH + (2E)-Octadecenoyl-ACP -> NADP+ + Stearoyl-ACP | cytosol | 2.3.1.85 | FASN | 7567999
HMR_2177 | H2O + tetradecanoyl-[ACP] -> [ACP] + H+ + myristic acid | cytosol | 3.1.2.14, 2.3.1.85 | FASN | -
HMR_2182 | H2O + hexadecanoyl-[ACP] -> [ACP] + H+ + palmitate | cytosol | 3.1.2.14, 2.3.1.85 | FASN | 7567999
HMR_2248 | H2O + tridecanoyl-[ACP] -> [ACP] + tridecylic acid | cytosol | 3.1.2.14, 2.3.1.85 | FASN | -
HMR_2253 | H2O + pentadecanoyl-[ACP] -> [ACP] + pentadecylic acid | cytosol | 3.1.2.14, 2.3.1.85 | FASN | -
HMR_2258 | H2O + heptadecanoyl-[ACP] -> [ACP] + margaric acid | cytosol | 3.1.2.14, 2.3.1.85 | FASN | -
Palmitoyl Coenzyme A Desaturase (N-C16:0CoA -> N-C16:1CoA) | H+ + NADH + O2 + palmitoyl-CoA -> 2 H2O + NAD+ + palmitoleoyl-CoA | cytosol | 1.14.19.1 | SCD | 14967823
RE3241 | H+ + malonyl-CoA + palmitoleoyl-CoA -> CO2 + CoA + 3-Oxo-Cis-9-Octadecenoyl Coenzyme A | cytosol | 2.3.1.16 | ELOVL5 or ELOVL6 or ELOVL2 | 10970790
Fatty Acyl Coenzyme A Desaturase (N-C18:2CoA -> N-C18:3CoA) | H+ + linolenoyl-CoA + NADH + O2 -> (6Z,9Z,12Z,15Z)-octadecatetraenoyl-CoA + 2 H2O + NAD+ | cytosol | 1.14.19.1 | FADS2 | -
Fatty-Acyl Coenzyme A Elongation (N-C20:4CoA) | (6Z,9Z,12Z,15Z)-octadecatetraenoyl-CoA + 5 H+ + malonyl-CoA + 4 NADPH + O2 -> (8Z,11Z,14Z,17Z)-eicosatetraenoyl-CoA + CO2 + CoA + 3 H2O + 4 NADP+ | cytosol | 2.3.1.86 | ELOVL5 or ELOVL6 or ELOVL2 | 11138005, 15189125
Fatty Acyl Coenzyme A Desaturase (N-C20:4CoA -> N-C20:5CoA) | (8Z,11Z,14Z,17Z)-eicosatetraenoyl-CoA + H+ + NADH + O2 -> (5Z,8Z,11Z,14Z,17Z)-eicosapentaenoyl-CoA + 2 H2O + NAD+ | cytosol | 1.14.19.1 | FADS1 | -
Fatty-Acyl Coenzyme A Elongation (N-C20:5CoA) | (5Z,8Z,11Z,14Z,17Z)-eicosapentaenoyl-CoA + 5 H+ + malonyl-CoA + 4 NADPH + O2 -> (7Z,10Z,13Z,16Z,19Z)-docosapentaenoyl-CoA + CO2 + CoA + 3 H2O + 4 NADP+ | cytosol | 2.3.1.86 | ELOVL5 or ELOVL6 or ELOVL2 | 11138005, 15189125
Stearoyl Coenzyme A Desaturase (N-C18:0CoA -> N-C18:1CoA) | H+ + NADH + O2 + stearoyl-CoA -> 2 H2O + NAD+ + oleoyl-CoA | cytosol | 1.14.19.1 | SCD | 14967823
Fatty Acyl Coenzyme A Desaturase (N-C18:1CoA -> N-C18:2CoA) | H+ + NADH + O2 + oleoyl-CoA -> (6Z,9Z)-octadecadienoyl-CoA + 2 H2O + NAD+ | cytosol | 1.14.99.25 | FADS2 | -
Stearoyl Coenzyme A Desaturase (N-C18:0CoA -> N-C18:1CoA) | H+ + NADH + O2 + stearoyl-CoA -> 2 H2O + NAD+ + 11-Octadecenoyl Coenzyme A | cytosol | 1.14.19.1 | SCD | 14967823
Fatty Acyl Coenzyme A Desaturase (N-C18:1CoA -> N-C18:2CoA) | H+ + NADH + O2 + 11-Octadecenoyl Coenzyme A -> (6Z,9Z)-octadecadienoyl-CoA + 2 H2O + NAD+ | cytosol | 1.14.19.1 | FADS2 | -
Stearoyl Coenzyme A Desaturase (N-C18:0CoA -> N-C18:1CoA) | H+ + NADH + O2 + stearoyl-CoA -> (2E)-octadecenoyl-CoA + 2 H2O + NAD+ | cytosol | 1.14.19.1 | SCD | 14967823
Fatty Acyl Coenzyme A Desaturase (N-C18:1CoA -> N-C18:2CoA) | (2E)-octadecenoyl-CoA + H+ + NADH + O2 -> (6Z,9Z)-octadecadienoyl-CoA + 2 H2O + NAD+ | cytosol | 1.14.99.25 | FADS2 | -
Fatty Acyl Coenzyme A Desaturase (N-C18:2CoA -> N-C18:3CoA) | H+ + linoleoyl-CoA + NADH + O2 -> gamma-linolenoyl-CoA + 2 H2O + NAD+ | cytosol | 1.14.99.25 | FADS2 or FADS1 | -
Fatty-Acyl Coenzyme A Elongation (N-C18:3CoA) | gamma-linolenoyl-CoA + 5 H+ + malonyl-CoA + 4 NADPH + O2 -> CO2 + CoA + dihomo-gamma-linolenoyl-CoA + 3 H2O + 4 NADP+ | cytosol | 2.3.1.86 | ELOVL5 or ELOVL6 or ELOVL2 | 11138005, 15189125
Fatty Acyl Coenzyme A Desaturase (N-C20:3CoA -> N-C20:4CoA) | dihomo-gamma-linolenoyl-CoA + H+ + NADH + O2 -> arachidonyl-CoA + 2 H2O + NAD+ | cytosol | 1.14.19.1 | FADS1 | -
Fatty-Acyl Coenzyme A Elongation (N-C20:4CoA) | arachidonyl-CoA + 5 H+ + malonyl-CoA + 4 NADPH + O2 -> (7Z,10Z,13Z,16Z)-docosatetraenoyl-CoA + CO2 + CoA + 3 H2O + 4 NADP+ | cytosol | 2.3.1.86 | ELOVL5 or ELOVL6 or ELOVL2 | 11138005, 15189125
Fatty Acyl Coenzyme A Synthase (N-C8:0CoA), Lumped Reaction | acetyl-CoA + 9 H+ + 3 malonyl-CoA + 6 NADPH -> 3 CO2 + 3 CoA + 3 H2O + 6 NADP+ + octanoyl-CoA | cytosol | 2.3.1.86 | FASN | 11756679, 15507492, 2669958
(3R)-3-Hydroxytetradecanoyl-[Acyl-Carrier-Protein]:NADP+ Oxidoreductase Fatty Acid Biosynthesis | HMA + NADP+ -> 3-oxotetradecanoyl-[ACP] + NADPH | cytosol | 2.3.1.85 | FASN | 11750882, 4452359, 6137188, 7567999, 7834997, 8962082
RE0569 | H+ + malonyl-CoA + eicosanoyl-CoA -> CO2 + CoA + 3-oxodocosanoyl-CoA | extracellular | - | LOXL2 | 10479480
RE3241 | H+ + malonyl-CoA + palmitoleoyl-CoA -> CO2 + CoA + 3-Oxo-Cis-9-Octadecenoyl Coenzyme A | endoplasmic reticulum | 2.3.1.16 | ELOVL5 or ELOVL1 or ELOVL6 or ELOVL2 | 10970790
RE3242 | H+ + NADPH + 3-Oxo-Cis-9-Octadecenoyl Coenzyme A <-> NADP+ + 3(S)-Hydroxy-Cis-9-Octadecenoyl Coenzyme A | endoplasmic reticulum | 4.2.1.17 | ELOVL1 | 10970790
RE3243 | 3(S)-Hydroxy-Cis-9-Octadecenoyl Coenzyme A <-> H2O + Trans,Cis-2,9-Octadecadienoyl Coenzyme A | endoplasmic reticulum | 4.2.1.17 | ELOVL1 | 10970790, 11567032, 2114179
RE3244 | H+ + NADPH + Trans,Cis-2,9-Octadecadienoyl Coenzyme A <-> NADP+ + oleoyl-CoA | endoplasmic reticulum | - | ELOVL1 | 10970790
RE3224 | H+ + malonyl-CoA + oleoyl-CoA -> CO2 + CoA + 3-oxo-11-cis-eicosenoyl-CoA | endoplasmic reticulum | - | ELOVL5 or ELOVL1 or ELOVL6 or ELOVL2 | 10970790
RE3227 | H+ + NADPH + 3-oxo-11-cis-eicosenoyl-CoA <-> NADP+ + 3(S)-hydroxy-11-cis-eicosenoyl-CoA | endoplasmic reticulum | - | ELOVL1 | 10970790
RE3228 | 3(S)-hydroxy-11-cis-eicosenoyl-CoA <-> H2O + trans,cis-2,11-eicosadienoyl-CoA | endoplasmic reticulum | - | ELOVL1 | 10970790
RE3229 | H+ + NADPH + trans,cis-2,11-eicosadienoyl-CoA <-> (11Z)-eicosenoyl-CoA + NADP+ | endoplasmic reticulum | - | ELOVL1 | 10970790
RE3225 | (11Z)-eicosenoyl-CoA + H+ + malonyl-CoA -> CO2 + CoA + 3-oxo-13cis-docosenoyl-CoA | endoplasmic reticulum | - | ELOVL5 or ELOVL1 or ELOVL6 or ELOVL2 | 10970790
RE3230 | H+ + NADPH + 3-oxo-13cis-docosenoyl-CoA <-> NADP+ + 3(S)-hydroxy-13-cis-docosenoyl-CoA | endoplasmic reticulum | - | ELOVL1 | 10970790
RE3231 | 3(S)-hydroxy-13-cis-docosenoyl-CoA <-> H2O + trans,cis-2,13-docosadienoyl-CoA | endoplasmic reticulum | - | ELOVL1 | 10970790
RE3232 | H+ + NADPH + trans,cis-2,13-docosadienoyl-CoA <-> (13Z)-docosenoyl-CoA + NADP+ | endoplasmic reticulum | - | ELOVL1 | 10970790
RE3226 | (13Z)-docosenoyl-CoA + H+ + malonyl-CoA -> CO2 + CoA + 3-oxo-cis-15-tetracosaenoyl-CoA | endoplasmic reticulum | - | ELOVL5 or ELOVL1 or ELOVL6 or ELOVL2 | 10970790
RE3234 | H+ + NADPH + 3-oxo-cis-15-tetracosaenoyl-CoA <-> NADP+ + 3(S)-hydroxy-cis-15-tetracosaenoyl-CoA | endoplasmic reticulum | 1.1.1.35 | ELOVL1 | 10970790
RE3235 | 3(S)-hydroxy-cis-15-tetracosaenoyl-CoA <-> H2O + trans,cis-2,15-tetracosadienoyl-CoA | endoplasmic reticulum | 1.1.1.35 | ELOVL1 | 10970790
RE3236 | H+ + NADPH + trans,cis-2,15-tetracosadienoyl-CoA <-> (15Z)-tetracosenoyl-CoA + NADP+ | endoplasmic reticulum | - | ELOVL1 | 10970790
Desaturation of Myristic Acid to 9-Tetradecenoic Acid | H+ + myristoyl-CoA + NADH + O2 -> 2 H2O + NAD+ + Tetradecenoyl Coenzyme A (N-C14:1) | cytosol | 1.14.19.1 | FADS2 | -